One subsystem of Model Exported from COBRA Toolbox (WalhoutLab/eFPA), a genome-scale metabolic model of an organism or community that the file does not name: 27 reactions and 45 genes.

1. RC00959, EC 5.4.2.2
   D-Glucose 1-phosphate ⇌ alpha-D-Glucose 6-phosphate  (cytoplasm)
   Genes: R05F9.6 or Y43F4B.5

2. RC02740, EC 5.3.1.9
   alpha-D-Glucose 6-phosphate ⇌ D-Fructose 6-phosphate  (cytoplasm)
   Genes: gpi-1

3. RC03321, EC 5.3.1.9
   beta-D-glucose 6-phosphate ⇌ D-Fructose 6-phosphate  (cytoplasm)
   Genes: gpi-1

4. RC04779, EC 2.7.1.11
   D-Fructose 6-phosphate + ATP → H+ + ADP + D-Fructose 1,6-bisphosphate  (cytoplasm)
   Genes: pfk-1.2 or pfk-1.1

5. RC01070, EC 4.1.2.13
   D-Fructose 1,6-bisphosphate ⇌ Dihydroxyacetone phosphate + Glyceraldehyde 3-phosphate  (cytoplasm)
   Genes: aldo-2 or aldo-1

6. RC01015, EC 5.3.1.1
   Glyceraldehyde 3-phosphate ⇌ Dihydroxyacetone phosphate  (cytoplasm)
   Genes: tpi-1

7. RC01061, EC 1.2.1.12
   NAD+ + Phosphate + Glyceraldehyde 3-phosphate ⇌ H+ + NADH + 3-Phospho-D-glyceroyl phosphate  (cytoplasm)
   Genes: gpd-4 or gpd-3 or gpd-2 or gpd-1

8. RC01512, EC 2.7.2.3
   ATP + 3-Phospho-D-glycerate ⇌ ADP + 3-Phospho-D-glyceroyl phosphate  (cytoplasm)
   Genes: pgk-1

9. RC04780, EC 3.1.3.11
   H2O + D-Fructose 1,6-bisphosphate → D-Fructose 6-phosphate + Phosphate  (cytoplasm)
   Genes: fbp-1

10. RC02739, EC 5.3.1.9
   alpha-D-Glucose 6-phosphate ⇌ beta-D-glucose 6-phosphate  (cytoplasm)
   Genes: gpi-1

11. RC01786, EC 2.7.1.1
   ATP + alpha-D-Glucose → H+ + ADP + alpha-D-Glucose 6-phosphate  (cytoplasm)
   Genes: hxk-1 or hxk-2 or hxk-3

12. RC09085, EC 2.7.1.147
   ADP + alpha-D-Glucose → H+ + AMP + alpha-D-Glucose 6-phosphate  (cytoplasm)
   Genes: C50D2.7

13. RC01602, EC 5.1.3.3
   alpha-D-Glucose ⇌ beta-D-Glucose  (cytoplasm)
   Genes: C01B4.6 or Y19D10A.16

14. RC01600, EC 2.7.1.1
   ATP + beta-D-Glucose → H+ + ADP + beta-D-glucose 6-phosphate  (cytoplasm)
   Genes: hxk-1 or hxk-2 or hxk-3

15. RC09086, EC 2.7.1.147
   ADP + beta-D-Glucose → H+ + AMP + beta-D-glucose 6-phosphate  (cytoplasm)
   Genes: C50D2.7

16. RC01518, EC 5.4.2.12
   D-Glycerate 2-phosphate ⇌ 3-Phospho-D-glycerate  (cytoplasm)
   Genes: ipgm-1

17. RC00658, EC 4.2.1.11
   D-Glycerate 2-phosphate ⇌ H2O + Phosphoenolpyruvate  (cytoplasm)
   Genes: enol-1

18. RC00431, EC 4.1.1.32
   Oxaloacetate + GTP ⇌ CO2 + GDP + Phosphoenolpyruvate  (cytoplasm)
   Genes: pck-1 or pck-2 or pck-3

19. RC00200, EC 2.7.1.40
   H+ + ADP + Phosphoenolpyruvate → Pyruvate + ATP  (cytoplasm)
   Genes: pyk-1 or pyk-2

20. RC00703, EC 1.1.1.27
   NAD+ + L-Lactate ⇌ H+ + NADH + Pyruvate  (cytoplasm)
   Genes: ldh-1

21. RM00209, EC 1.2.4.1, 1.8.1.4, 2.3.1.12
   NAD+ + Pyruvate + CoA → NADH + CO2 + Acetyl-CoA  (mitochondrion)
   Genes: pdha-1 and pdhb-1 and (dlat-2 or dlat-1) and dld-1

22. RM00710, EC 1.2.1.3
   NAD+ + H2O + Acetaldehyde → NADH + 2 H+ + Acetate  (mitochondrion)
   Genes: alh-1 or alh-2 or alh-4 or alh-9

23. RC00754, EC 1.1.1.1
   NAD+ + Ethanol ⇌ H+ + NADH + Acetaldehyde  (cytoplasm)
   Genes: H24K24.3 or D2063.1 or sodh-1 or sodh-2

24. RC00711, EC 1.2.1.5
   H2O + NADP+ + Acetaldehyde → 2 H+ + Acetate + NADPH  (cytoplasm)
   Genes: alh-5

25. RC00235, EC 6.2.1.1
   ATP + CoA + Acetate → AMP + Diphosphate + Acetyl-CoA  (cytoplasm)
   Genes: acs-19

26. RC00710, EC 1.2.1.3
   NAD+ + H2O + Acetaldehyde → 2 H+ + NADH + Acetate  (cytoplasm)
   Genes: alh-2 or alh-4 or alh-11 or alh-12

27. RM00711, EC 1.2.1.5
   H2O + NADP+ + Acetaldehyde → 2 H+ + NADPH + Acetate  (mitochondrion)
   Genes: alh-5

Subsystem: Glycolysis / Gluconeogenesis